1262761.0 (lanl/friendlyNets): genome-scale metabolic model of Butyrivibrio sp. CAG:318
File 1262761.0.xml in the GitHub repository lanl/friendlyNets.

The model has 906 reactions, 895 metabolites and 555 genes. Metabolites by compartment: cytosol 827, extracellular space 68.
The model file names no subsystems; reactions are grouped by the subsystem or pathway that their identifiers have in BiGG, VMH, KEGG or MetaCyc, so a group may be only a fragment of its pathway.

Subsystems (reactions, genes):
- Reactions with no subsystem: 207, 174
- Transport: 73, 66
- Exchange and demand reactions: 71, 0
- Purine metabolism: 54, 34
- Pyrimidine metabolism: 46, 30
- Cysteine and methionine metabolism: 20, 18
- Arginine and proline metabolism: 20, 18
- Phenylalanine, tyrosine and tryptophan biosynthesis: 18, 18
- Glycine, serine and threonine metabolism: 17, 15
- Fatty acid biosynthesis: 16, 17
- Porphyrin and chlorophyll metabolism: 16, 1
- Glycolysis / Gluconeogenesis: 13, 20
- Lysine biosynthesis: 13, 8
- Terpenoid backbone biosynthesis: 13, 8
- Alanine, aspartate and glutamate metabolism: 12, 19
- Histidine metabolism: 11, 11
- Pentose phosphate pathway: 11, 9
- Ubiquinone and other terpenoid-quinone biosynthesis: 11, 5
- Folate biosynthesis: 10, 7
- Valine, leucine and isoleucine biosynthesis: 10, 12
- Nicotinate and nicotinamide metabolism: 10, 7
- Amino sugar and nucleotide sugar metabolism: 10, 11
- Galactose metabolism: 10, 8
- Starch and sucrose metabolism: 9, 8
- Pantothenate and CoA biosynthesis: 9, 9
- One carbon pool by folate: 9, 7
- biotin biosynthesis I: 9, 3
- Fructose and mannose metabolism: 8, 5
- Peptidoglycan biosynthesis: 7, 6
- Citrate cycle (TCA cycle): 7, 6
- Thiamine metabolism: 7, 6
- Lipopolysaccharide biosynthesis: 7, 7
- Pentose and glucuronate interconversions: 6, 5
- Fatty acid elongation: 6, 1
- Propanoate metabolism: 6, 8
- Pyruvate metabolism: 6, 7
- Biotin metabolism: 6, 1
- Vitamin B6 metabolism: 6, 4
- Streptomycin biosynthesis: 5, 7
- Glycerolipid metabolism: 5, 6
- Valine, leucine and isoleucine degradation: 5, 4
- Glycerophospholipid metabolism: 5, 2
- Phenylalanine metabolism: 4, 8
- Carbon fixation in photosynthetic organisms: 4, 3
- superpathway of chorismate metabolism: 4, 1
- Glyoxylate and dicarboxylate metabolism: 3, 5
- Methane metabolism: 3, 3
- Phosphonate and phosphinate metabolism: 3, 3
- Nitrogen metabolism: 3, 1
- D-Glutamine and D-glutamate metabolism: 3, 3
- Butanoate metabolism: 3, 8
- Sulfur metabolism: 3, 1
- ubiquinol-8 biosynthesis (eukaryotic): 3, 0
- glycine biosynthesis II: 3, 0
- Benzoate degradation: 2, 2
- Lysine degradation: 2, 1
- Taurine and hypotaurine metabolism: 2, 2
- Riboflavin metabolism: 2, 1
- ATP biosynthesis: 2, 14
- D-Alanine metabolism: 2, 2
- long-chain fatty acid activation: 2, 6
- Tryptophan metabolism: 2, 1
- L-methionine biosynthesis I: 2, 0
- sulfide oxidation III (persulfide dioxygenase): 2, 0
- S-adenosyl-L-methionine cycle I: 1, 1
- (aminomethyl)phosphonate degradation: 1, 1
- D-arabinose degradation II: 1, 1
- Fatty Acid Degradation: 1, 1
- L-lysine biosynthesis I: 1, 1
- Aminobenzoate degradation: 1, 1
- rubber biosynthesis: 1, 1
- glycerol degradation V: 1, 2
- Glutathione metabolism: 1, 2
- superpathway of methylglyoxal degradation: 1, 1
- ophiobolin F biosynthesis: 1, 1
- Styrene degradation: 1, 1
- beta-Alanine metabolism: 1, 2
- 9-decynoate biosynthesis: 1, 3
- sedoheptulose bisphosphate bypass: 1, 2
- thiamine diphosphate biosynthesis I (E. coli): 1, 1
- methylerythritol phosphate pathway I: 1, 1
- glycogen degradation I: 1, 1
- L-lysine degradation VII: 1, 0
- poly(ribitol phosphate) wall teichoic acid biosynthesis I (B. subtilis): 1, 0
- enterobacterial common antigen biosynthesis: 1, 0
- trehalose biosynthesis I: 1, 0
- pyridoxal 5'-phosphate biosynthesis II: 1, 0
- Tyrosine metabolism: 1, 0
- mixed acid fermentation: 1, 0
- L-cysteine degradation II: 1, 0
- sulfur oxidation II (Fe+3-dependent): 1, 0

Biomass reaction biomass: 0.00719528 Siroheme + 0.00719528 Mn2+ + 0.0251172 Phosphatidylglycerol dioctadecanoyl + 0.00309563 Stearoyllipoteichoic acid (n=24), linked, unsubstituted + 0.00309563 Stearoyllipoteichoic acid (n=24), linked, glucose substituted + 0.0251172 phosphatidylethanolamine dioctadecanoyl + 0.00719528 Heme + 0.0251172 Stearoylcardiolipin (B. subtilis) + 0.00309563 Stearoyllipoteichoic acid (n=24), linked, N-acetyl-D-glucosamine + 0.00309563 tcam + 0.00719528 GSH + 0.00309563 Stearoyllipoteichoic acid (n=24), linked, D-alanine substituted + 0.00719528 Cl- + 0.00719528 2-Demethylmenaquinone 8 + 0.0116907 dGTP + 0.00719528 S-Adenosyl-L-methionine + 0.409331 Glycine + 0.176189 L-Phenylalanine + RNA transcription + Protein biosynthesis + 0.161028 L-Proline + 0.00719528 Calomide + 0.00719528 Tetrahydrofolate + 0.00719528 FAD + 0.0544956 L-Tryptophan + 0.0151845 TTP + 0.0424026 GTP + 0.00309563 glycerol teichoic acid (n=45), linked, unsubstituted + 0.11104 L-Tyrosine + 0.186842 L-Threonine + 0.267561 L-Alanine + 0.00719528 Sulfate + 0.0261242 CTP + 0.261005 L-Glutamine + 41.2914 ATP + 0.00719528 NADP + 0.056954 L-Cysteine + 0.00719528 Fe2+ + 0.00719528 BIOT + 0.193398 L-Arginine + 0.00719528 Putrescine + 0.34746 L-Leucine + 0.00719528 UDP-N-acetylglucosamine + 0.00719528 CoA + 0.00719528 ACP + 0.00719528 Spermidine + 0.148326 L-Aspartate + 0.00719528 TPP + 0.00309563 glycerol teichoic acid (n=45), linked, D-ala substituted + 0.00719528 Mg + 0.00309563 Bactoprenyl diphosphate + 0.00719528 NAD + DNA replication + 0.261005 L-Glutamate + 0.00309563 Peptidoglycan polymer (n subunits) + 0.0151845 dATP + 0.00719528 FMN + 0.00719528 Ca2+ + 0.00719528 K+ + 0.216753 L-Serine + 0.00719528 Zn2+ + 0.00719528 Menaquinone 8 + 0.307716 L-Valine + 0.148326 L-Asparagine + 41.257 H+ + 0.0819482 L-Histidine + 0.113498 L-Methionine + 0.0116907 dCTP + 0.00719528 Riboflavin + 0.270429 L-Isoleucine + 0.0282247 UTP + 0.00719528 5-Methyltetrahydrofolate + 0.00719528 fe3 + 0.323695 L-Lysine + 0.00719528 10-Formyltetrahydrofolate + 0.00309563 glycerol teichoic acid (n=45), linked, glucose substituted + 0.00719528 Ubiquinone-8 + 0.00719528 Co2+ + 0.00719528 Cu2+ + 0.00719528 Pyridoxal phosphate => 0.00719528 Cobinamide + 0.00719528 apo-ACP + 0.00719528 Dimethylbenzimidazole + Biomass + 41.2498 Phosphate + 41.257 ADP + 0.0123825 Peptidoglycan polymer (n-1 subunits) + 45.354 H2O + 0.184897 PPi